# Cardiolipin Biosynthesis CL(14:0/22:5(4Z,7Z,10Z,13Z,16Z)/18:0/22:6(4Z,7Z,10Z,13Z,16Z,19Z)) (SMP0221103)

Organism: Homo sapiens
Category: Metabolite Pathway / Metabolic

## Summary
Cardiolipin (CL) is an important component of the inner mitochondrial membrane where it constitutes about 20% of the total lipid composition. It is essential for the optimal function of numerous enzymes that are involved in mitochondrial energy metabolism (Wikipedia). Cardiolipin biosynthesis occurs mainly in the mitochondria, but there also exists an alternative synthesis route for CDP-diacylglycerol that takes place in the endoplasmic reticulum. This second route may supplement this pathway. All membrane-localized enzymes are coloured dark green in the image. First, dihydroxyacetone phosphate (or glycerone phosphate) from glycolysis is used by the cytosolic enzyme glycerol-3-phosphate dehydrogenase [NAD(+)] to synthesize sn-glycerol 3-phosphate. Second, the mitochondrial outer membrane enzyme glycerol-3-phosphate acyltransferase esterifies an acyl-group to the sn-1 position of sn-glycerol 3-phosphate to form 1-acyl-sn-glycerol 3-phosphate (lysophosphatidic acid or LPA). Third, the enzyme 1-acyl-sn-glycerol-3-phosphate acyltransferase converts LPA into phosphatidic acid (PA or 1,2-diacyl-sn-glycerol 3-phosphate) by esterifying an acyl-group to the sn-2 position of the glycerol backbone. PA is then transferred to the inner mitochondrial membrane to continue cardiolipin synthesis. Fourth, magnesium-dependent phosphatidate cytidylyltransferase catalyzes the conversion of PA into CDP-diacylglycerol. Fifth, CDP-diacylglycerol--glycerol-3-phosphate 3-phosphatidyltransferase synthesizes phosphatidylglycerophosphate (PGP). Sixth, phosphatidylglycerophosphatase and protein-tyrosine phosphatase dephosphorylates PGP to form phosphatidylglycerol (PG). Last, cardiolipin synthase catalyzes the synthesis of cardiolipin by transferring a phosphatidyl group from a second CDP-diacylglycerol to PG. It requires a divalent metal cation cofactor.

## Reactions among these elements
1. Dihydroxyacetone phosphate + NADH => Glycerol 3-phosphate + NAD; catalyst: Glycerol-3-phosphate dehydrogenase [NAD(+)], cytoplasmic (GPD1)
2. CDP-DG(14:0/18:1(9Z)) + Glycerol 3-phosphate => PGP(14:0/18:1(9Z)) + Cytidine monophosphate; catalyst: CDP-diacylglycerol--glycerol-3-phosphate 3-phosphatidyltransferase, mitochondrial
3. Tetradecanoyl-CoA  + Glycerol 3-phosphate => Coenzyme A + LysoPA(14:0/0:0); catalyst: Glycerol-3-phosphate acyltransferase (GPAM), glycerol-3-phosphate acyltransferase
4. LysoPA(14:0/0:0) + Oleoyl-CoA => Coenzyme A + PA(14:0/18:1(9Z)); catalyst: 1-Acyl-sn-glycerol-3-phosphate acyltransferase epsilon

## Proteins
Glycerol-3-phosphate dehydrogenase [NAD(+)], cytoplasmic (GPD1, P21695); 1-Acyl-sn-glycerol-3-phosphate acyltransferase epsilon (AGPAT5, Q9NUQ2); Phosphatidate cytidylyltransferase 2 (CDS2, O95674); CDP-diacylglycerol--glycerol-3-phosphate 3-phosphatidyltransferase, mitochondrial (PGS1, Q32NB8); Phosphatidylglycerophosphatase and protein-tyrosine phosphatase 1 (PTPMT1, Q8WUK0); Cardiolipin synthase (CRLS1, Q9UJA2); Glycerol-3-phosphate acyltransferase

## Genes in the diagram
GPAM

## Metabolites
CDP-DG(14:0/18:1(9Z)); Coenzyme A; Cytidine monophosphate; Cytidine triphosphate; Dihydroxyacetone phosphate; Glycerol 3-phosphate; Hydrogen Ion; LysoPA(14:0/0:0); NAD; NADH; Oleoyl-CoA; PA(14:0/18:1(9Z)); PG(16:0/16:0); PGP(14:0/18:1(9Z)); Phosphate; Pyrophosphate; Tetradecanoyl-CoA ; Water

## References
PMID 16678169, PMID 21173190, PMID 22409430, PMID 16460752, PMID 24549054, PMID 7772607, PMID 14702039, PMID 17974005